Transport, extracellular in Enterococcus faecalis OG1X (part 2 of 2)
Subsystem of AGORA2 Enterococcus faecalis OG1X, a genome-scale metabolic model of Enterococcus faecalis OG1X, version 2.01. It holds 176 reactions and 186 genes.

82. Glycyl-L-proline transport via ABC system
   ATP [cytosol] + Glycylproline [extracellular space] + H2O [cytosol] → ADP [cytosol] + Glycylproline [cytosol] + H+ [cytosol] + phosphate [cytosol]
   Genes: (OG1X_RS10985 or OG1X_RS08055) or (OG1X_RS10975 or OG1X_RS08045) or (OG1X_RS08050 or OG1X_RS10990) or (OG1X_RS12640 or OG1X_RS10970 or OG1X_RS08495 or OG1X_RS10885 or OG1X_RS11475 or OG1X_RS15155 or OG1X_RS14435 or OG1X_RS13845 or OG1X_RS08030 or OG1X_RS10690 or OG1X_RS09470)

83. Glycyl-L-tyrosine transport via ABC system
   ATP [cytosol] + Glycyl-L-tyrosine [extracellular space] + H2O [cytosol] → ADP [cytosol] + Glycyl-L-tyrosine [cytosol] + H+ [cytosol] + phosphate [cytosol]
   Genes: (OG1X_RS10985 or OG1X_RS08055) or (OG1X_RS08045 or OG1X_RS10975) or (OG1X_RS08050 or OG1X_RS10990) or (OG1X_RS11475 or OG1X_RS09470 or OG1X_RS15155 or OG1X_RS08030 or OG1X_RS14435 or OG1X_RS13845 or OG1X_RS10690 or OG1X_RS08495 or OG1X_RS10970 or OG1X_RS12640 or OG1X_RS10885)

84. Glycine Reversible Transport via Proton Symport
   Glycine [extracellular space] + H+ [extracellular space] ⇌ Glycine [cytosol] + H+ [cytosol]
   Genes: 1027372.3.785_7.peg

85. guanine transport in via proton symport
   Guanine [extracellular space] + H+ [extracellular space] → Guanine [cytosol] + H+ [cytosol]

86. H2O Transport via Diffusion
   H2O [extracellular space] ⇌ H2O [cytosol]

87. Heme transport via ABC system, EC 3.6.3.41
   ATP [cytosol] + H2O [cytosol] + Protoheme [extracellular space] → ADP [cytosol] + H+ [cytosol] + Protoheme [cytosol] + phosphate [cytosol]

88. Mercury (Hg+2) ABC transporter
   ATP [cytosol] + H2O [cytosol] + Hg2+ [cytosol] → ADP [cytosol] + H+ [cytosol] + Hg2+ [extracellular space] + phosphate [cytosol]
   Genes: OG1X_RS09405 or OG1X_RS11680 or OG1X_RS03935 or OG1X_RS07880 or OG1X_RS03625

89. L-histidine reversible transport via proton symport
   H+ [extracellular space] + L-histidine [extracellular space] ⇌ H+ [cytosol] + L-histidine [cytosol]

90. Hydroxymethylpyrimidine transport via ABC
   4-Amino-5-hydroxymethyl-2-methylpyrimidine [extracellular space] + ATP [cytosol] + H2O [cytosol] → 4-Amino-5-hydroxymethyl-2-methylpyrimidine [cytosol] + ADP [cytosol] + H+ [cytosol] + phosphate [cytosol]
   Genes: 1027372.3.1042_29.peg or 1027372.3.1043_26.peg

91. Hypoxanthine Transport
   Hypoxanthine [extracellular space] ⇌ Hypoxanthine [cytosol]
   Genes: OG1X_RS06320 or OG1X_RS16365

92. L-isoleucine reversible transport via proton symport
   H+ [extracellular space] + L-isoleucine [extracellular space] ⇌ H+ [cytosol] + L-isoleucine [cytosol]
   Genes: OG1X_RS15785

93. Transport of L-Isoleucine  via Sodium Symport
   L-isoleucine [extracellular space] + Sodium [extracellular space] → L-isoleucine [cytosol] + Sodium [cytosol]
   Genes: 1027372.3.2451_27.peg

94. Lactulose transport via proton symport
   H+ [extracellular space] + Lactulose [extracellular space] ⇌ H+ [cytosol] + Lactulose [cytosol]

95. lactose transport via ABC system (import)
   ATP [cytosol] + H2O [cytosol] + Lactose [extracellular space] → ADP [cytosol] + H+ [cytosol] + Lactose [cytosol] + phosphate [cytosol]

96. Lactose transport via proton symport
   H+ [extracellular space] + Lactose [extracellular space] ⇌ H+ [cytosol] + Lactose [cytosol]
   Genes: OG1X_RS0103355 or WP_025188710.1

97. L-leucine reversible transport via proton symport
   H+ [extracellular space] + L-leucine [extracellular space] ⇌ H+ [cytosol] + L-leucine [cytosol]
   Genes: OG1X_RS15785

98. Transport of L-Leucine via Sodium Symport
   L-leucine [extracellular space] + Sodium [extracellular space] → L-leucine [cytosol] + Sodium [cytosol]
   Genes: 1027372.3.2451_27.peg

99. L-lysine reversible transport via proton symport
   H+ [extracellular space] + L-lysine [extracellular space] ⇌ H+ [cytosol] + L-lysine [cytosol]
   Genes: 1027372.3.2454_25.peg or 1027372.3.2455_27.peg

100. L-Lactate Reversible Transport via Proton Symport
   H+ [extracellular space] + L-lactate [extracellular space] ⇌ H+ [cytosol] + L-lactate [cytosol]

101. maltohexaose transport via ABC system
   ATP [cytosol] + H2O [cytosol] + Maltohexaose [extracellular space] → ADP [cytosol] + H+ [cytosol] + Maltohexaose [cytosol] + phosphate [cytosol]
   Genes: OG1X_RS12970 or OG1X_RS12975 or OG1X_RS12965

102. Maltotriose transport via ABC system, EC 3.6.3
   ATP [cytosol] + H2O [cytosol] + maltotriose [extracellular space] → ADP [cytosol] + H+ [cytosol] + maltotriose [cytosol] + phosphate [cytosol]
   Genes: OG1X_RS12975 and OG1X_RS12970 and unknown gene and OG1X_RS12965

103. maltose transport via ABC system, EC 3.6.3.19
   ATP [cytosol] + H2O [cytosol] + Maltose [extracellular space] → ADP [cytosol] + H+ [cytosol] + Maltose [cytosol] + phosphate [cytosol]
   Genes: (OG1X_RS15285 and OG1X_RS15275 and OG1X_RS15280) or OG1X_RS08180 or (OG1X_RS12975 and OG1X_RS12970 and OG1X_RS12965)

104. maltose transport via PEP:Pyr PTS
   Maltose [extracellular space] + Phosphoenolpyruvate [cytosol] → Maltose 6-phosphate [cytosol] + Pyruvate [cytosol]
   Genes: unknown gene and (OG1X_RS08275 or OG1X_RS16555) and OG1X_RS09910 and (OG1X_RS08275 or OG1X_RS16555)

105. L-malate reversible transport via proton symport
   H+ [extracellular space] + L-malate [extracellular space] ⇌ H+ [cytosol] + L-malate [cytosol]

106. mannose transport via ABC transporter
   ATP [cytosol] + H2O [cytosol] + D-Mannose [extracellular space] → ADP [cytosol] + H+ [cytosol] + D-Mannose [cytosol] + phosphate [cytosol]

107. D-mannose transport via PEP:Pyr PTS
   D-Mannose [extracellular space] + Phosphoenolpyruvate [cytosol] → D-Mannose 6-phosphate [cytosol] + Pyruvate [cytosol]
   Genes: (OG1X_RS16530 or OG1X_RS13220) or (OG1X_RS09910 and (OG1X_RS13215 or OG1X_RS12440 or OG1X_RS16525) and (OG1X_RS16520 or OG1X_RS12450) and (OG1X_RS16515 or OG1X_RS12445 or OG1X_RS06920 or OG1X_RS16520 or OG1X_RS0103035) and unknown gene)

108. L-methionyl-L-alanine transport via ABC system
   ATP [cytosol] + H2O [cytosol] + L-methionyl-L-alanine [extracellular space] → ADP [cytosol] + H+ [cytosol] + L-methionyl-L-alanine [cytosol] + phosphate [cytosol]
   Genes: (OG1X_RS10985 or OG1X_RS08055) or (OG1X_RS10975 or OG1X_RS08045) or (OG1X_RS08050 or OG1X_RS10990) or (OG1X_RS08495 or OG1X_RS12640 or OG1X_RS10970 or OG1X_RS10885 or OG1X_RS11475 or OG1X_RS09470 or OG1X_RS15155 or OG1X_RS13845 or OG1X_RS14435 or OG1X_RS10690 or OG1X_RS08030)

109. D-methionine transport via ABC system
   ATP [cytosol] + H2O [cytosol] + D-Methionine [extracellular space] → ADP [cytosol] + H+ [cytosol] + D-Methionine [cytosol] + phosphate [cytosol]
   Genes: (OG1X_RS05940 or OG1X_RS05115 or OG1X_RS13145 or WP_002359679.1) and unknown gene and (OG1X_RS05110 or OG1X_RS05935)

110. L-methionine S-oxide transport via ABC system
   ATP [cytosol] + H2O [cytosol] + L-Methionine Sulfoxide [extracellular space] → ADP [cytosol] + H+ [cytosol] + L-Methionine Sulfoxide [cytosol] + phosphate [cytosol]
   Genes: (WP_002359679.1 or OG1X_RS13145 or OG1X_RS05115 or OG1X_RS05940) and unknown gene and (OG1X_RS05935 or OG1X_RS05110)

111. L-methionine R-oxide transport via ABC system
   ATP [cytosol] + H2O [cytosol] + L-methionine-R-sulfoxide [extracellular space] → ADP [cytosol] + H+ [cytosol] + L-methionine-R-sulfoxide [cytosol] + phosphate [cytosol]
   Genes: (OG1X_RS05110 or OG1X_RS05935) and unknown gene and (OG1X_RS13145 or OG1X_RS05115 or WP_002359679.1 or OG1X_RS05940)

112. L-methionine transport via ABC system
   ATP [cytosol] + H2O [cytosol] + L-methionine [extracellular space] → ADP [cytosol] + H+ [cytosol] + L-methionine [cytosol] + phosphate [cytosol]
   Genes: 1027372.3.1914_25.peg or 1027372.3.1916_23.peg or 1027372.3.309_26.peg or 1027372.3.310_27.peg or 1027372.3.311_27.peg or 1027372.3.312_28.peg or 1027372.3.320_24.peg or 1027372.3.321_25.peg or 1027372.3.484_23.peg or 1027372.3.788_23.peg

113. Menaquinone Secretion/ Uptake (Menaquinone 8)
   Menaquinone 8 [cytosol] ⇌ Menaquinone 8 [extracellular space]

114. mannitol transport via PEP:Pyr PTS
   D-Mannitol [extracellular space] + Phosphoenolpyruvate [cytosol] → D-Mannitol 1-phosphate [cytosol] + Pyruvate [cytosol]
   Genes: unknown gene and (OG1X_RS07155 or OG1X_RS07140) and (OG1X_RS07165 or OG1X_RS07145) and (OG1X_RS07145 or OG1X_RS07165) and OG1X_RS09910

115. manganese transport via ABC system, EC 3.6.3.35
   ATP [cytosol] + H2O [cytosol] + Mn2+ [extracellular space] → ADP [cytosol] + H+ [cytosol] + Mn2+ [cytosol] + phosphate [cytosol]
   Genes: OG1X_RS05135 and OG1X_RS05140 and OG1X_RS05145 and unknown gene

116. manganese transport in via proton symport
   H+ [extracellular space] + Mn2+ [extracellular space] → H+ [cytosol] + Mn2+ [cytosol]
   Genes: OG1X_RS09485 or OG1X_RS14110

117. Menaquinone 7 secretion
   Menaquinone 7 [cytosol] → Menaquinone 7 [extracellular space]

118. Transport of Thf, Extracellular
   5-Methyltetrahydrofolate [cytosol] → 5-Methyltetrahydrofolate [extracellular space]

119. Nicotinic acid transport in via ABC transporter
   ATP [cytosol] + H2O [cytosol] + Nicotinate [extracellular space] → ADP [cytosol] + H+ [cytosol] + Nicotinate [cytosol] + phosphate [cytosol]
   Genes: 1027372.3.917.peg

120. Sodium Proton Antiporter (H:Na Is 1:1)
   H+ [extracellular space] + Sodium [cytosol] ⇌ H+ [cytosol] + Sodium [extracellular space]
   Genes: (OG1X_RS05670 or OG1X_RS03945) or ((OG1X_RS05670 or OG1X_RS03945) and (WP_002363118.1 or WP_002383673.1))

121. Transport of Ammonium ion, EC 3.2.1.18
   Ammonium [extracellular space] ⇌ Ammonium [cytosol]

122. NMN permease
   NMN [extracellular space] → NMN [cytosol]
   Genes: 1027372.3.1540_8.peg

123. O2 transport in via diffusion
   O2 [extracellular space] → O2 [cytosol]

124. Lead (Pb+2) ABC transporter
   ATP [cytosol] + H2O [cytosol] + Lead [cytosol] → ADP [cytosol] + H+ [cytosol] + Lead [extracellular space] + phosphate [cytosol]
   Genes: OG1X_RS07880 or OG1X_RS03625 or OG1X_RS09405 or OG1X_RS11680 or OG1X_RS03935

125. phosphate transport via ABC system, EC 3.6.3.27
   ATP [cytosol] + H2O [cytosol] + phosphate [extracellular space] → ADP [cytosol] + H+ [cytosol] + 2 phosphate [cytosol]
   Genes: (OG1X_RS14600 or OG1X_RS14605) and (OG1X_RS14585 or OG1X_RS14855) and OG1X_RS14595 and OG1X_RS14590

126. Transport of Orthophosphate, EC 3.2.1.18
   H+ [extracellular space] + phosphate [extracellular space] ⇌ H+ [cytosol] + phosphate [cytosol]
   Genes: OG1X_RS06130

127. Pantothenate transport via ECF transporter
   ATP [cytosol] + H2O [cytosol] + (R)-Pantothenate [extracellular space] → ADP [cytosol] + H+ [cytosol] + phosphate [cytosol] + (R)-Pantothenate [cytosol]

128. Diphosphate export via proton symport
   H+ [cytosol] + Diphosphate [cytosol] → H+ [extracellular space] + Diphosphate [extracellular space]
   Genes: OG1X_RS06130

129. L-proline transport via ABC system
   ATP [cytosol] + H2O [cytosol] + L-proline [extracellular space] → ADP [cytosol] + H+ [cytosol] + phosphate [cytosol] + L-proline [cytosol]
   Genes: OG1X_RS10085 or OG1X_RS10080

130. Putrescine-ABC transport, EC 3.6.3.31
   ATP [cytosol] + H2O [cytosol] + Putrescine [extracellular space] → ADP [cytosol] + H+ [cytosol] + phosphate [cytosol] + Putrescine [cytosol]
   Genes: unknown gene and (OG1X_RS05510 or OG1X_RS06415) and (OG1X_RS05505 or OG1X_RS06430) and (OG1X_RS05495 or OG1X_RS06425) and unknown genes and (OG1X_RS06420 or OG1X_RS05500)

131. Pyridoxamine transport via ECF transporter
   ATP [cytosol] + H2O [cytosol] + Pyridoxamine [extracellular space] → ADP [cytosol] + H+ [cytosol] + phosphate [cytosol] + Pyridoxamine [cytosol]

132. Pyridoxine transport via ECF transporter
   ATP [cytosol] + H2O [cytosol] + Pyridoxine [extracellular space] → ADP [cytosol] + H+ [cytosol] + phosphate [cytosol] + Pyridoxine [cytosol]

133. Pyridoxal transport via ECF transporter
   ATP [cytosol] + H2O [cytosol] + Pyridoxal [extracellular space] → ADP [cytosol] + H+ [cytosol] + phosphate [cytosol] + Pyridoxal [cytosol]

134. Ubiquinone-8 uptake via ABC transporter
   ATP [cytosol] + H2O [cytosol] + Ubiquinone-8 [extracellular space] → ADP [cytosol] + H+ [cytosol] + phosphate [cytosol] + Ubiquinone-8 [cytosol]

135. beta-glucuronidase reaction product export R406
   R406 [cytosol] → R406 [extracellular space]

136. R788 (Fostamatinib) transport in via proton symport
   H+ [extracellular space] + R788 (Fostamatinib) [extracellular space] → H+ [cytosol] + R788 (Fostamatinib) [cytosol]

137. riboflavin transport in via proton symport
   H+ [extracellular space] + Riboflavin [extracellular space] → H+ [cytosol] + Riboflavin [cytosol]
   Genes: OG1X_RS12725

138. Postulated Transport Reaction
   Riboflavin [extracellular space] ⇌ Riboflavin [cytosol]
   Genes: 1027372.3.1644.peg

139. salicin transport via PEP:Pyr PTS
   Phosphoenolpyruvate [cytosol] + Salicin [extracellular space] → Pyruvate [cytosol] + Salicin 6-phosphate [cytosol]
   Genes: (OG1X_RS06660 or OG1X_RS03740 or OG1X_RS13395) and (OG1X_RS13395 or OG1X_RS06660 or OG1X_RS03740) and OG1X_RS09910 and unknown gene and (OG1X_RS13395 or OG1X_RS06660 or OG1X_RS03740)

140. D sorbitol transport via PEPPyr PTS
   Phosphoenolpyruvate [cytosol] + D-glucitol [extracellular space] → Pyruvate [cytosol] + D-Sorbitol 6-phosphate [cytosol]
   Genes: OG1X_RS16065 and OG1X_RS09910 and OG1X_RS16070 and OG1X_RS16075 and unknown gene

141. L-serine reversible transport via proton symport
   H+ [extracellular space] + L-serine [extracellular space] ⇌ H+ [cytosol] + L-serine [cytosol]

142. sulfate transport in via proton symport
   H+ [extracellular space] + sulfate [extracellular space] ⇌ H+ [cytosol] + sulfate [cytosol]
   Genes: OG1X_RS08100 or OG1X_RS10545

143. spermidine transport via ABC system, EC 3.6.3.31
   ATP [cytosol] + H2O [cytosol] + Spermidine [extracellular space] → ADP [cytosol] + H+ [cytosol] + phosphate [cytosol] + Spermidine [cytosol]
   Genes: (OG1X_RS06430 or OG1X_RS05505) and (OG1X_RS06425 or OG1X_RS05495) and unknown gene and (OG1X_RS06420 or OG1X_RS05500) and unknown genes and (OG1X_RS05510 or OG1X_RS06415)

144. succinate transport via proton symport
   H+ [extracellular space] + Succinate [extracellular space] ⇌ H+ [cytosol] + Succinate [cytosol]

145. sucrose transport via PEP:Pyr PTS, EC 2.7.1.69
   Phosphoenolpyruvate [cytosol] + Sucrose [extracellular space] → Pyruvate [cytosol] + Sucrose 6-phosphate [cytosol]
   Genes: unknown gene and (OG1X_RS06095 or OG1X_RS13425) and (OG1X_RS06095 or OG1X_RS13425) and OG1X_RS09910

146. Tetrahydrofolate secretion
   5,6,7,8-Tetrahydrofolate [cytosol] → 5,6,7,8-Tetrahydrofolate [extracellular space]

147. thiamine transport via ABC system
   ATP [cytosol] + H2O [cytosol] + Thiamin [extracellular space] → ADP [cytosol] + H+ [cytosol] + phosphate [cytosol] + Thiamin [cytosol]
   Genes: 1027372.3.1427.peg

148. Thiamine Transport in via Proton Antiport
   H+ [cytosol] + Thiamin [extracellular space] ⇌ H+ [extracellular space] + Thiamin [cytosol]
   Genes: OG1X_RS04015

149. L-threonine reversible transport via proton symport
   H+ [extracellular space] + L-threonine [extracellular space] ⇌ H+ [cytosol] + L-threonine [cytosol]

150. Trimethylamine N-oxide transport via proton symport, reversible
   H+ [extracellular space] + Trimethylamine N-oxide [extracellular space] ⇌ H+ [cytosol] + Trimethylamine N-oxide [cytosol]

151. Trimethylamine transport via proton symport, reversible
   H+ [extracellular space] + trimethylamine [extracellular space] ⇌ H+ [cytosol] + trimethylamine [cytosol]

152. trehalose transport via PEP:Pyr PTS, EC 2.7.1.69
   Phosphoenolpyruvate [cytosol] + Trehalose [extracellular space] → Pyruvate [cytosol] + alpha,alpha-Trehalose 6-phosphate [cytosol]
   Genes: unknown gene and OG1X_RS09910 and OG1X_RS09105 and OG1X_RS09105

153. L-tryptophan reversible transport via proton symport
   H+ [extracellular space] + L-tryptophan [extracellular space] ⇌ H+ [cytosol] + L-tryptophan [cytosol]

154. Tyramine transport in via proton symport reversible
   H+ [extracellular space] + Tyramine [extracellular space] ⇌ H+ [cytosol] + Tyramine [cytosol]

155. L-tyrosine reversible transport via proton symport
   H+ [extracellular space] + L-tyrosine [extracellular space] ⇌ H+ [cytosol] + L-tyrosine [cytosol]
   Genes: 1027372.3.632.peg

156. uracil transport in via proton symport
   H+ [extracellular space] + uracil [extracellular space] → H+ [cytosol] + uracil [cytosol]
   Genes: OG1X_RS04015 or (OG1X_RS14780 or WP_002413283.1)

157. L-valine reversible transport via proton symport
   H+ [extracellular space] + L-valine [extracellular space] ⇌ H+ [cytosol] + L-valine [cytosol]
   Genes: OG1X_RS15785

158. L-Valine Transport in via Sodium Symport
   Sodium [extracellular space] + L-valine [extracellular space] → Sodium [cytosol] + L-valine [cytosol]
   Genes: 1027372.3.2451_27.peg

159. xanthine transport in via proton symport
   H+ [extracellular space] + Xanthine [extracellular space] → H+ [cytosol] + Xanthine [cytosol]
   Genes: 1027372.3.1111.peg

160. zinc transport via ABC system, EC 3.6.3.5
   ATP [cytosol] + H2O [cytosol] + Zinc [extracellular space] → ADP [cytosol] + H+ [cytosol] + phosphate [cytosol] + Zinc [cytosol]
   Genes: OG1X_RS13820 and OG1X_RS13815 and OG1X_RS13825

161. Major Facilitator (Mfs) Tcdb:2.A.18.6.3
   L-glutamate [extracellular space] + Sodium [extracellular space] → L-glutamate [cytosol] + Sodium [cytosol]
   Genes: OG1X_RS07255

162. Major Facilitator(MFS) TCDB:2.A.1.14.6
   Chloride [extracellular space] ⇌ Chloride [cytosol]
   Genes: OG1X_RS10560

163. 7-Aminoclonazepam transport, reversible, hypothetical reaction
   7-Aminoclonazepam [extracellular space] ⇌ 7-Aminoclonazepam [cytosol]

164. 7-Amino Nitrozepam transport, reversible, hypothetical reaction
   7-Amino Nitrozepam [extracellular space] ⇌ 7-Amino Nitrozepam [cytosol]

165. Chloramphenicol transport, reversible, hypothetical reaction
   Chloramphenicol [extracellular space] ⇌ Chloramphenicol [cytosol]

166. Clonazepam transport, reversible, hypothetical reaction
   Clonazepam [extracellular space] ⇌ Clonazepam [cytosol]

167. Nitrosochloramphenicol transport, reversible, hypothetical reaction
   Nitrosochloramphenicol [extracellular space] ⇌ Nitrosochloramphenicol [cytosol]

168. Nitrazepam transport, reversible, hypothetical reaction
   Nitrazepam, Benzalin, Neozepam [extracellular space] ⇌ Nitrazepam, Benzalin, Neozepam [cytosol]

169. Copper transport via ABC system, EC 3.6.3.4
   ATP [cytosol] + Cu2+ [extracellular space] + H2O [cytosol] → ADP [cytosol] + Cu2+ [cytosol] + H+ [cytosol] + phosphate [cytosol]
   Genes: OG1X_RS09405 or OG1X_RS11680 or OG1X_RS03935 or WP_002361337.1 or OG1X_RS07880 or OG1X_RS03625

170. Copper export via ATPase, EC 3.6.3, 3.6.3.4
   ATP [cytosol] + Cu2+ [cytosol] + H2O [cytosol] → ADP [cytosol] + Cu2+ [extracellular space] + H+ [cytosol] + phosphate [cytosol]
   Genes: OG1X_RS03935 or OG1X_RS11680 or OG1X_RS09405 or OG1X_RS03625 or OG1X_RS07880 or WP_002361337.1

171. potassium transport via uniport reversible (facilitated diffusion)
   potassium [extracellular space] ⇌ potassium [cytosol]

172. potassium proton antiporter irreversible
   H+ [extracellular space] + potassium [cytosol] → H+ [cytosol] + potassium [extracellular space]
   Genes: OG1X_RS03950 or OG1X_RS16230

173. magnesium transport via ABC system, EC 3.6.3.2
   ATP [cytosol] + H2O [cytosol] + magnesium [extracellular space] → ADP [cytosol] + H+ [cytosol] + magnesium [cytosol] + phosphate [cytosol]

174. magnesium transport in/out via permease (no H+)
   magnesium [cytosol] ⇌ magnesium [extracellular space]
   Genes: OG1X_RS08440

175. D-ribose transport out via ABC system
   ATP [cytosol] + H2O [cytosol] + D-ribose [cytosol] → ADP [cytosol] + H+ [cytosol] + phosphate [cytosol] + D-ribose [extracellular space]
   Genes: unknown gene and OG1X_RS16390 and unknown genes

176. D-ribose transport via ABC system, EC 3.6.3.17
   ATP [cytosol] + H2O [cytosol] + D-ribose [extracellular space] → ADP [cytosol] + H+ [cytosol] + phosphate [cytosol] + D-ribose [cytosol]
   Genes: unknown genes and OG1X_RS16390 and unknown gene) or OG1X_RS16385